Selenoamino acid metabolism in an organism or community that the file does not name
Subsystem of SRR9275534.asm1 (Gibbons-Lab/2021_microbiome_course_data), a genome-scale metabolic model of an organism or community that the file does not name. It holds 4 reactions and 5 genes.
The model file names no subsystems; reactions are grouped by the subsystem or pathway that their identifiers have in BiGG, VMH, KEGG or MetaCyc, so a group may be only a fragment of its pathway.

reaction | equation | compartment | EC | gene rule | PMID
SELADT: Selenate adenylyltransferase | ATP + H+ + Selenate -> Adenylylselenate + Diphosphate | cytosol | 2.7.7.4 | k141_201_6 or (k141_201_4 and k141_201_5) | -
ADSELK: Adenylyl-selenate kinase | Adenylylselenate + ATP -> 3'-Phosphoadenylylselenate + ADP + H+ | cytosol | 2.7.1.25 | k141_201_6 or (k141_201_4 and k141_201_5) | -
ACSERL: O3-Acetyl-L-serine acetate-lyase (adding hydrogen sulfide), cytosol | O-Acetyl-L-serine + Selenide -> Acetate + Selenocysteine | cytosol | 2.5.1.47 | k141_238_61 | -
SELCYSLY3: Selenocysteine lyase (nadph) | NADPH + Selenocysteine -> L-Alanine + NADP+ + Selenide | cytosol | - | k141_206_89 | -

Genes: k141_238_61, k141_201_6, k141_201_4, k141_201_5, k141_206_89